# Sulfur cycle - Agrobacterium fabrum
KEGG pathway atu01320
Organism: Agrobacterium fabrum (Prokaryotes > Bacteria > Alphaproteobacteria > Agrobacterium)
The steps and any description are KEGG's general ones. This genome's genes are matched to them by orthology.
Class: Pathway map

Assimilatory sulfate reduction, sulfate => H2S (module M00176, partly present):
(1) Sulfate => Adenylyl sulfate. ATP + Sulfate <=> Diphosphate + Adenylyl sulfate (R00529, EC 2.7.7.4). Catalysed by sulfate adenylyltransferase subunit 1: cysN (Atu0816); sulfate adenylyltransferase subunit 2: Atu0817.
(2) Adenylyl sulfate => 3'-Phosphoadenylyl sulfate. Reaction R00509. No gene is listed for this step.
(3) 3'-Phosphoadenylyl sulfate => Sulfite. Thioredoxin + 3'-Phosphoadenylyl sulfate <=> Thioredoxin disulfide + Sulfite + Adenosine 3',5'-bisphosphate (R02021, EC 1.8.4.8). Catalysed by phosphoadenosine phosphosulfate reductase: cysH (Atu0818).
(4) Sulfite => Hydrogen sulfide. Hydrogen sulfide + 3 NADP+ + 3 H2O <=> Sulfite + 3 NADPH + 3 H+ (R00858, EC 1.8.1.2). Catalysed by sulfite reductase (NADPH) flavoprotein alpha-component: cysJ (Atu0146); sulfite reductase (NADPH) hemoprotein beta-component: cysI (Atu1456).

Further reactions:
- Hydrogen sulfide => L-Cysteine. O-Acetyl-L-serine + Hydrogen sulfide <=> L-Cysteine + Acetate (R00897, EC 2.5.1.47). Catalysed by cysteine synthase: cysK (Atu0312), cysK (Atu1217).

Modules complete in this genome:
- Cysteine biosynthesis, serine => cysteine (M00021)
